Drug metabolism in Bacteroides uniformis CL03T00C23 (part 2 of 2)
Subsystem of AGORA2 Bacteroides uniformis CL03T00C23, a genome-scale metabolic model of Bacteroides uniformis CL03T00C23, version 2.01. It holds 356 reactions and 4 genes.

- M1 Glucuronide + H2O -> D-glucuronate + Gemfibrozil M1 (4-Ring Hydroxylated Metabolite) + H+ in the periplasm. M1 Glucuronide beta-glucuronidase  extracellular, periplasmatic, no gene assigned.
- glucuronide-thiomethyl-acetaminophen conjugate + H2O -> D-glucuronate + thiomethyl-conjugate-acetaminophen in the cytosol. glucuronide-thiomethyl-acetaminophen conjugate beta-glucuronidase, encoded by 997889.3.894_56.peg.
- glucuronide-thiomethyl-acetaminophen conjugate + H2O -> D-glucuronate + thiomethyl-conjugate-acetaminophen in the periplasm. glucuronide-thiomethyl-acetaminophen conjugate beta-glucuronidase  extracellular, periplasmatic, no gene assigned.
- ATP [cytosol] + H2O [cytosol] + potassium [periplasm] -> ADP [cytosol] + H+ [periplasm] + potassium [cytosol] + phosphate [cytosol]. H+/K+ Gastric/Non-Gastric P-ATPase And ABC ATPase, periplasmatic (EC 3.6.3.10, 3.6.3.12), no gene assigned.
- H2O + Hesperetin 3,7-Diglucuronide -> D-glucuronate + Hesperetin 7-O-Glucuronide (Aglycone Of Hesperidin) in the cytosol. Hesperetin 3 7-Diglucuronide beta-glucuronidase, encoded by 997889.3.894_56.peg.
- H2O + Hesperetin 7-O-Glucuronide (Aglycone Of Hesperidin) -> D-glucuronate + Hesperetin in the cytosol. Hesperetin 7-O-Glucuronide (Aglycone Of Hesperidin) beta-glucuronidase, encoded by 997889.3.894_56.peg.
- H2O + Hesperetin 3,7-Diglucuronide -> D-glucuronate + Hesperetin 3-O-Glucuronide (Aglycone Of Hesperidin) in the cytosol. Hesperetin 3 7-Diglucuronide beta-glucuronidase, encoded by 997889.3.894_56.peg.
- H2O + Hesperetin 3-O-Glucuronide (Aglycone Of Hesperidin) -> D-glucuronate + Hesperetin in the cytosol. Hesperetin 3-O-Glucuronide (Aglycone Of Hesperidin) beta-glucuronidase, encoded by 997889.3.894_56.peg.
- H2O + Hesperetin 3,7-Diglucuronide -> D-glucuronate + Hesperetin 3-O-Glucuronide (Aglycone Of Hesperidin) in the periplasm. Hesperetin 3 7-Diglucuronide beta-glucuronidase  extracellular, periplasmatic, no gene assigned.
- H2O + Hesperetin 3-O-Glucuronide (Aglycone Of Hesperidin) -> D-glucuronate + Hesperetin in the periplasm. Hesperetin 3-O-Glucuronide (Aglycone Of Hesperidin) beta-glucuronidase  extracellular, periplasmatic, no gene assigned.
- H2O + Hesperetin 3,7-Diglucuronide -> D-glucuronate + Hesperetin 7-O-Glucuronide (Aglycone Of Hesperidin) in the periplasm. Hesperetin 3 7-Diglucuronide beta-glucuronidase  extracellular, periplasmatic, no gene assigned.
- H2O + Hesperetin 7-O-Glucuronide (Aglycone Of Hesperidin) -> D-glucuronate + Hesperetin in the periplasm. Hesperetin 7-O-Glucuronide (Aglycone Of Hesperidin) beta-glucuronidase  extracellular, periplasmatic, no gene assigned.
- H2O + Hesperetin 3-O-Glucuronide 7-Sulfate -> D-glucuronate + H+ + Hesperetin 7-O-Sulfate in the cytosol. Hesperetin 3-O-Glucuronide 7-Sulfate beta-glucuronidase, encoded by 997889.3.894_56.peg.
- H2O + Hesperetin 3-O-Glucuronide 7-Sulfate -> D-glucuronate + H+ + Hesperetin 7-O-Sulfate in the periplasm. Hesperetin 3-O-Glucuronide 7-Sulfate beta-glucuronidase  extracellular, periplasmatic, no gene assigned.
- H2O + Hesperetin 7-O-Glucuronide 3-Sulfate -> D-glucuronate + H+ + Hesperetin 3-O-Sulfate in the cytosol. Hesperetin 7-O-Glucuronide 3-Sulfate beta-glucuronidase, encoded by 997889.3.894_56.peg.
- H2O + Hesperetin 7-O-Glucuronide 3-Sulfate -> D-glucuronate + H+ + Hesperetin 3-O-Sulfate in the periplasm. Hesperetin 7-O-Glucuronide 3-Sulfate beta-glucuronidase  extracellular, periplasmatic, no gene assigned.
- H2O + ibuprofen acyl glucuronide -> D-glucuronate + H+ + ibuprofen-S in the cytosol. ibuprofen acyl glucuronide beta-glucuronidase, encoded by 997889.3.894_56.peg.
- H2O + ibuprofen acyl glucuronide -> D-glucuronate + H+ + ibuprofen-S in the periplasm. ibuprofen acyl glucuronide beta-glucuronidase  extracellular, periplasmatic, no gene assigned.
- H2O + Indomethacin Glucuronide -> D-glucuronate + H+ + Indomethacin in the cytosol. Indomethacin Glucuronide beta-glucuronidase, encoded by 997889.3.894_56.peg.
- H2O + Indomethacin Glucuronide -> D-glucuronate + H+ + Indomethacin in the periplasm. Indomethacin Glucuronide beta-glucuronidase  extracellular, periplasmatic, no gene assigned.
- H2O + Indanyl Glucuronide M1 -> D-glucuronate + H+ + Indinavir in the cytosol. Indanyl Glucuronide M1 beta-glucuronidase, encoded by 997889.3.894_56.peg.
- H2O + Indanyl Glucuronide M1 -> D-glucuronate + H+ + Indinavir in the periplasm. Indanyl Glucuronide M1 beta-glucuronidase  extracellular, periplasmatic, no gene assigned.
- H2O + Isosorbide 5-Mononitrate 2-Beta-D-Glucuronide -> D-glucuronate + Isosorbide 5-Mononitrate in the cytosol. Isosorbide 5-Mononitrate 2-Beta-D-Glucuronide beta-glucuronidase, encoded by 997889.3.894_56.peg.
- H2O + Isosorbide 5-Mononitrate 2-Beta-D-Glucuronide -> D-glucuronate + Isosorbide 5-Mononitrate in the periplasm. Isosorbide 5-Mononitrate 2-Beta-D-Glucuronide beta-glucuronidase  extracellular, periplasmatic, no gene assigned.
- 2 H2O + Kestose (2 fru, 1 glc inulin-type fructo-oligosaccharide) -> 2 D-Fructose + D-glucose in the periplasm. Beta-2-1 fructan degradation, extracellular, periplasmatic, no gene assigned.
- 4 H2O + Kestopentaose (4 fru, 1 glc inulin-type fructo-oligosaccharide) -> 4 D-Fructose + D-glucose in the periplasm. Beta-2-1 fructan degradation, extracellular, periplasmatic, no gene assigned.
- 3 H2O + Kestotetraose (3 fru, 1 glc inulin-type fructo-oligosaccharide) -> 3 D-Fructose + D-glucose in the periplasm. Beta-2-1 fructan degradation, extracellular, periplasmatic, no gene assigned.
- H2O + Ketoprofen Glucuronide -> D-glucuronate + H+ + Ketoprofen (2-(3-Benzoylphenyl)Propionic Acid) in the cytosol. Ketoprofen Glucuronide beta-glucuronidase, encoded by 997889.3.894_56.peg.
- H2O + Ketoprofen Glucuronide -> D-glucuronate + H+ + Ketoprofen (2-(3-Benzoylphenyl)Propionic Acid) in the periplasm. Ketoprofen Glucuronide beta-glucuronidase  extracellular, periplasmatic, no gene assigned.
- H2O + Losartan-N1-glucuronide -> D-glucuronate + H+ + Losartan in the cytosol. Losartan-N1-glucuronide beta-glucuronidase, encoded by 997889.3.894_56.peg.
- H2O + Losartan-N1-glucuronide -> D-glucuronate + H+ + Losartan in the periplasm. Losartan-N1-glucuronide beta-glucuronidase  extracellular, periplasmatic, no gene assigned.
- H2O + Losartan-M4 (glucuronide derivative) -> D-glucuronate + H+ + Losartan-E3174/ losartan-M6 in the cytosol. Losartan-M4 (glucuronide derivative) beta-glucuronidase, encoded by 997889.3.894_56.peg.
- H2O + Losartan-M4 (glucuronide derivative) -> D-glucuronate + H+ + Losartan-E3174/ losartan-M6 in the periplasm. Losartan-M4 (glucuronide derivative) beta-glucuronidase  extracellular, periplasmatic, no gene assigned.
- H2O + Losartan-N2-glucuronide / Losartan-M7 -> D-glucuronate + H+ + Losartan in the cytosol. Losartan-N2-glucuronide / Losartan-M7 beta-glucuronidase, encoded by 997889.3.894_56.peg.
- H2O + Losartan-N2-glucuronide / Losartan-M7 -> D-glucuronate + H+ + Losartan in the periplasm. Losartan-N2-glucuronide / Losartan-M7 beta-glucuronidase  extracellular, periplasmatic, no gene assigned.
- H2O + Midazolam-Glucuronide -> D-glucuronate + H+ + Midazolam in the cytosol. Midazolam-glucuronide beta-glucuronidase, encoded by 997889.3.894_56.peg.
- H2O + Midazolam-Glucuronide -> D-glucuronate + Midazolam in the periplasm. Midazolam-glucuronide beta-glucuronidase  extracellular, periplasmatic, no gene assigned.
- H2O + Midazolam Glucuronide -> D-glucuronate + Midazolam in the cytosol. Midazolam Glucuronide beta-glucuronidase, encoded by 997889.3.894_56.peg.
- H2O + Midazolam Glucuronide -> D-glucuronate + Midazolam in the periplasm. Midazolam Glucuronide beta-glucuronidase  extracellular, periplasmatic, no gene assigned.
- H2O + Misonidazole Glucuronide -> D-glucuronate + Misonidazole in the cytosol. Misonidazole Glucuronide beta-glucuronidase, encoded by 997889.3.894_56.peg.
- H2O + Misonidazole Glucuronide -> D-glucuronate + Misonidazole in the periplasm. Misonidazole Glucuronide beta-glucuronidase  extracellular, periplasmatic, no gene assigned.
- H2O + Morphine 3-Glucuronide -> D-glucuronate + H+ + Morphine in the cytosol. Morphine 3-Glucuronide beta-glucuronidase, encoded by 997889.3.894_56.peg.
- H2O + Morphine 3-Glucuronide -> D-glucuronate + H+ + Morphine in the periplasm. Morphine 3-Glucuronide beta-glucuronidase  extracellular, periplasmatic, no gene assigned.
- H2O + Morphine 6-Glucuronide -> D-glucuronate + H+ + Morphine in the cytosol. Morphine 6-Glucuronide beta-glucuronidase, encoded by 997889.3.894_56.peg.
- H2O + Morphine 6-Glucuronide -> D-glucuronate + H+ + Morphine in the periplasm. Morphine 6-Glucuronide beta-glucuronidase  extracellular, periplasmatic, no gene assigned.
- H2O + Metronidazole Beta-D-Glucuronide -> D-glucuronate + Metronidazole in the cytosol. Metronidazole Beta-D-Glucuronide beta-glucuronidase, encoded by 997889.3.894_56.peg.
- H2O + Metronidazole Beta-D-Glucuronide -> D-glucuronate + Metronidazole in the periplasm. Metronidazole Beta-D-Glucuronide beta-glucuronidase  extracellular, periplasmatic, no gene assigned.
- H2O + Nisoldipine (M5) Glucuronide -> D-glucuronate + H+ + Nisoldipine (M5) in the cytosol. Nisoldipine (M5) Glucuronide beta-glucuronidase, encoded by 997889.3.894_56.peg.
- H2O + Nisoldipine (M5) Glucuronide -> D-glucuronate + H+ + Nisoldipine (M5) in the periplasm. Nisoldipine (M5) Glucuronide beta-glucuronidase  extracellular, periplasmatic, no gene assigned.
- H2O + H+ + Norverapamil Glucuronide -> D-glucuronate + Norverapamil in the cytosol. Norverapamil Glucuronide beta-glucuronidase, encoded by 997889.3.894_56.peg.
- Norverapamil [cytosol] -> Norverapamil [periplasm]. beta-glucuronidase reaction product export Norverapamil, periplasmatic, no gene assigned.
- H2O + H+ + Norverapamil Glucuronide -> D-glucuronate + Norverapamil in the periplasm. Norverapamil Glucuronide beta-glucuronidase  extracellular, periplasmatic, no gene assigned.
- 3 H+ + 3 NADPH + Nitrazepam, Benzalin, Neozepam <-> 7-Amino Nitrozepam + 2 H2O + 3 NADP+ in the cytosol. Nitrazepam Microbiota nitroreduction, encoded by 997889.3.1646.peg.
- N-Hydroxylated Phenacetin Glucuronide + H2O -> N-Hydroxylated Phenacetin + D-glucuronate in the cytosol. N-Hydroxylated Phenacetin Glucuronide beta-glucuronidase, encoded by 997889.3.894_56.peg.
- N-Hydroxylated Phenacetin Glucuronide + H2O -> N-Hydroxylated Phenacetin + D-glucuronate in the periplasm. N-Hydroxylated Phenacetin Glucuronide beta-glucuronidase  extracellular, periplasmatic, no gene assigned.
- H2O + O-Desmethylepigalantamine Glucuronide -> D-glucuronate + O-Desmethylepigalantamine in the cytosol. O-Desmethylepigalantamine Glucuronide beta-glucuronidase, encoded by 997889.3.894_56.peg.
- H2O + O-Desmethylepigalantamine Glucuronide -> D-glucuronate + O-Desmethylepigalantamine in the periplasm. O-Desmethylepigalantamine Glucuronide beta-glucuronidase  extracellular, periplasmatic, no gene assigned.
- H2O + O-Desmethylgalantamine Glucuronide -> D-glucuronate + O-Desmethylgalantamine in the cytosol. O-Desmethylgalantamine Glucuronide beta-glucuronidase, encoded by 997889.3.894_56.peg.
- H2O + O-Desmethylgalantamine Glucuronide -> D-glucuronate + O-Desmethylgalantamine in the periplasm. O-Desmethylgalantamine Glucuronide beta-glucuronidase  extracellular, periplasmatic, no gene assigned.
- H2O + Etravarine Monohydroxylated Glucuronide (M7) -> D-glucuronate + H+ + Etravarine Monohydroxylated (M1, M2, M3) in the cytosol. Etravarine Monohydroxylated Glucuronide (M7) beta-glucuronidase, encoded by 997889.3.894_56.peg.
- H2O + Etravarine Monohydroxylated Glucuronide (M7) -> D-glucuronate + H+ + Etravarine Monohydroxylated (M1, M2, M3) in the periplasm. Etravarine Monohydroxylated Glucuronide (M7) beta-glucuronidase  extracellular, periplasmatic, no gene assigned.
- H2O + Phenobarbital O-Glucuronide -> D-glucuronate + P-Hydroxyphenobarbital in the cytosol. Phenobarbital O-Glucuronide beta-glucuronidase, encoded by 997889.3.894_56.peg.
- H2O + Phenobarbital O-Glucuronide -> D-glucuronate + P-Hydroxyphenobarbital in the periplasm. Phenobarbital O-Glucuronide beta-glucuronidase  extracellular, periplasmatic, no gene assigned.
- H2O + 3-(3-Hydroxyphenyl)Propionate Glucuronide -> D-glucuronate + p-hydroxyphenylpropionic acid in the cytosol. 3-(3-Hydroxyphenyl)Propionate Glucuronide beta-glucuronidase, encoded by 997889.3.894_56.peg.
- H2O + 3-(3-Hydroxyphenyl)Propionate Glucuronide -> D-glucuronate + p-hydroxyphenylpropionic acid in the periplasm. 3-(3-hydroxyphenyl)propionate glucuronide beta-glucuronidase  extracellular, periplasmatic, no gene assigned.
- H2O + Phenacetin Glucuronide -> N-Hydroxylated Phenacetin + D-glucuronate in the cytosol. Phenacetin Glucuronide beta-glucuronidase, encoded by 997889.3.894_56.peg.
- H2O + Phenacetin Glucuronide -> N-Hydroxylated Phenacetin + D-glucuronate in the periplasm. Phenacetin Glucuronide beta-glucuronidase  extracellular, periplasmatic, no gene assigned.
- H2O + Probenecid Acyl Beta-D-Glucuronide -> D-glucuronate + H+ + Probenecid in the cytosol. Probenecid Acyl Beta-D-Glucuronide beta-glucuronidase, encoded by 997889.3.894_56.peg.
- H2O + Probenecid Acyl Beta-D-Glucuronide -> D-glucuronate + H+ + Probenecid in the periplasm. Probenecid Acyl Beta-D-Glucuronide beta-glucuronidase  extracellular, periplasmatic, no gene assigned.
- H2O + Prontosil Glucuronide -> D-glucuronate + Prontosil in the cytosol. Prontosil Glucuronide beta-glucuronidase, encoded by 997889.3.894_56.peg.
- H2O + Prontosil Glucuronide -> D-glucuronate + Prontosil in the periplasm. Prontosil Glucuronide beta-glucuronidase  extracellular, periplasmatic, no gene assigned.
- H2O + Propranolol Glucuronide -> D-glucuronate + Propranolol in the cytosol. Propranolol Glucuronide beta-glucuronidase, encoded by 997889.3.894_56.peg.
- H2O + Propranolol Glucuronide -> D-glucuronate + Propranolol in the periplasm. Propranolol Glucuronide beta-glucuronidase  extracellular, periplasmatic, no gene assigned.
- H2O + Paroxetine Mii Glucuronide -> D-glucuronate + H+ + Paroxetine Mii in the cytosol. Paroxetine Mii Glucuronide beta-glucuronidase, encoded by 997889.3.894_56.peg.
- H2O + Paroxetine Mii Glucuronide -> D-glucuronate + H+ + Paroxetine Mii in the periplasm. Paroxetine Mii Glucuronide beta-glucuronidase  extracellular, periplasmatic, no gene assigned.
- H2O + Paroxetine Mi Glucuronide -> D-glucuronate + H+ + Paroxetine Mi in the cytosol. Paroxetine Mi Glucuronide beta-glucuronidase, encoded by 997889.3.894_56.peg.
- H2O + Paroxetine Mi Glucuronide -> D-glucuronate + H+ + Paroxetine Mi in the periplasm. Paroxetine Mi Glucuronide beta-glucuronidase  extracellular, periplasmatic, no gene assigned.
- 2 H2O + pitavastatin-glucuronide -> 2 D-glucuronate + 2 H+ + pitavastatin in the cytosol. pitavastatin-glucuronide beta-glucuronidase, encoded by 997889.3.894_56.peg.
- 2 H2O + pitavastatin-glucuronide -> 2 D-glucuronate + 2 H+ + pitavastatin in the periplasm. pitavastatin-glucuronide beta-glucuronidase  extracellular, periplasmatic, no gene assigned.
- H2O + pravastatin glucuronide -> D-glucuronate + pravastatin in the cytosol. pravastatin glucuronide beta-glucuronidase, encoded by 997889.3.894_56.peg.
- H2O + pravastatin glucuronide -> D-glucuronate + pravastatin in the periplasm. pravastatin glucuronide beta-glucuronidase  extracellular, periplasmatic, no gene assigned.
- 2 Brivudine + O2 + 2 phosphate -> 2 (E)-5-(2-Bromovinyl)Uracil + 2 alpha-D-Ribose 1-phosphate in the cytosol. Pyrimidine-Nucleoside Phosphorylase (Brivudine), encoded by 997889.3.2892_17.peg.
- phosphate + Sorivudine -> (E)-5-(2-Bromovinyl)Uracil + alpha-D-Ribose 1-phosphate in the cytosol. Pyrimidine-Nucleoside Phosphorylase (Sorivudine), encoded by 997889.3.2892_17.peg.
- H2O + Lactam N-Glucuronide Of R406 -> D-glucuronate + H+ + R406 in the cytosol. Lactam N-Glucuronide Of R406 beta-glucuronidase, encoded by 997889.3.894_56.peg.
- H2O + Lactam N-Glucuronide Of R406 -> D-glucuronate + H+ + R406 in the periplasm. Lactam N-Glucuronide Of R406 beta-glucuronidase  extracellular, periplasmatic, no gene assigned.
- H2O + Glucuronide R529 -> D-glucuronate + H+ + R529 in the cytosol. Glucuronide R529 beta-glucuronidase, encoded by 997889.3.894_56.peg.
- H2O + Glucuronide R529 -> D-glucuronate + H+ + R529 in the periplasm. Glucuronide R529 beta-glucuronidase  extracellular, periplasmatic, no gene assigned.
- H2O + regorafenib-N-ß-glucuronide -> D-glucuronate + H+ + Regorafenib in the cytosol. Regorafenib-glucuronide beta-glucuronidase, encoded by 997889.3.894_56.peg.
- H2O + regorafenib-N-ß-glucuronide -> D-glucuronate + H+ + Regorafenib in the periplasm. Regorafenib-glucuronide beta-glucuronidase  extracellular, periplasmatic, no gene assigned.
- H2O + Repaglinide Acyl-Beta-D-Glucuronide -> D-glucuronate + H+ + Repaglinide in the cytosol. Repaglinide Acyl-Beta-D-Glucuronide beta-glucuronidase, encoded by 997889.3.894_56.peg.
- H2O + Repaglinide Acyl-Beta-D-Glucuronide -> D-glucuronate + H+ + Repaglinide in the periplasm. Repaglinide Acyl-Beta-D-Glucuronide beta-glucuronidase  extracellular, periplasmatic, no gene assigned.
- H2O + SKF 104557 Carbamyl Glucuronide -> CO2 + D-glucuronate + H+ + SKF 104557 (N-Despropyl Ropinirole) in the cytosol. SKF 104557 Carbamyl Glucuronide beta-glucuronidase, encoded by 997889.3.894_56.peg.
- H2O + SKF 104557 Carbamyl Glucuronide -> CO2 + D-glucuronate + H+ + SKF 104557 (N-Despropyl Ropinirole) in the periplasm. SKF 104557 Carbamyl Glucuronide beta-glucuronidase  extracellular, periplasmatic, no gene assigned.
- H2O + SKF 96990 Glucuronide -> D-glucuronate + SKF 96990 in the cytosol. SKF 96990 Glucuronide beta-glucuronidase, encoded by 997889.3.894_56.peg.
- H2O + SKF 96990 Glucuronide -> D-glucuronate + SKF 96990 in the periplasm. SKF 96990 Glucuronide beta-glucuronidase  extracellular, periplasmatic, no gene assigned.
- H2O + SKF 89124 Glucuronide -> D-glucuronate + Hydroxy Ropinirole in the cytosol. SKF 89124 Glucuronide beta-glucuronidase, encoded by 997889.3.894_56.peg.
- H2O + SKF 89124 Glucuronide -> D-glucuronate + Hydroxy Ropinirole in the periplasm. SKF 89124 Glucuronide beta-glucuronidase  extracellular, periplasmatic, no gene assigned.
- 2 H2O + rosuvastatin-glucuronide -> 2 D-glucuronate + 2 H+ + rosuvastatin in the cytosol. rosuvastatin-glucuronide beta-glucuronidase, encoded by 997889.3.894_56.peg.
- 2 H2O + rosuvastatin-glucuronide -> 2 D-glucuronate + 2 H+ + rosuvastatin in the periplasm. rosuvastatin-glucuronide beta-glucuronidase  extracellular, periplasmatic, no gene assigned.
- R-6-Hydroxywarfarin Glucuronate + H2O -> R-6-Hydroxywarfarin + D-glucuronate + 2 H+ in the cytosol. R-6-Hydroxywarfarin Glucuronate beta-glucuronidase, encoded by 997889.3.894_56.peg.
- R-6-Hydroxywarfarin Glucuronate + H2O -> R-6-Hydroxywarfarin + D-glucuronate + 2 H+ in the periplasm. R-6-Hydroxywarfarin Glucuronate beta-glucuronidase  extracellular, periplasmatic, no gene assigned.
- R-7-Hydroxy Warfarin Glucuronate + H2O -> R-7-Hydroxywarfarin + D-glucuronate + 2 H+ in the cytosol. R-7-Hydroxy Warfarin Glucuronate beta-glucuronidase, encoded by 997889.3.894_56.peg.
- R-7-Hydroxy Warfarin Glucuronate + H2O -> R-7-Hydroxywarfarin + D-glucuronate + 2 H+ in the periplasm. R-7-Hydroxy Warfarin Glucuronate beta-glucuronidase  extracellular, periplasmatic, no gene assigned.
- R-8-Hydroxywarfarin Glucuronate + H2O -> R-8-Hydroxywarfarin + D-glucuronate + 2 H+ in the cytosol. R-8-Hydroxywarfarin Glucuronate beta-glucuronidase, encoded by 997889.3.894_56.peg.
- R-8-Hydroxywarfarin Glucuronate + H2O -> R-8-Hydroxywarfarin + D-glucuronate + 2 H+ in the periplasm. R-8-Hydroxywarfarin Glucuronate beta-glucuronidase  extracellular, periplasmatic, no gene assigned.
- H2O + SCH 488128 -> Ezetimibe + D-glucuronate in the cytosol. SCH 488128 beta-glucuronidase, encoded by 997889.3.894_56.peg.
- H2O + SCH 488128 -> Ezetimibe + D-glucuronate in the periplasm. SCH 488128 beta-glucuronidase  extracellular, periplasmatic, no gene assigned.
- H2O + SCH 57871 Glucuronide -> D-glucuronate + SCH 57871 in the cytosol. SCH 57871 Glucuronide beta-glucuronidase, encoded by 997889.3.894_56.peg.
- H2O + SCH 57871 Glucuronide -> D-glucuronate + SCH 57871 in the periplasm. SCH 57871 Glucuronide beta-glucuronidase  extracellular, periplasmatic, no gene assigned.
- H2O + Nw 1689 Acyl Glucuronide -> D-glucuronate + H+ + Nw 1689 (N-Dealkylated Safinamide) in the cytosol. Nw 1689 Acyl Glucuronide beta-glucuronidase, encoded by 997889.3.894_56.peg.
- H2O + Nw 1689 Acyl Glucuronide -> D-glucuronate + H+ + Nw 1689 (N-Dealkylated Safinamide) in the periplasm. Nw 1689 Acyl Glucuronide beta-glucuronidase  extracellular, periplasmatic, no gene assigned.
- H2O + Sulfathiazole Glucuronide -> D-glucuronate + Sulfathiazole in the cytosol. Sulfathiazole Glucuronide beta-glucuronidase, encoded by 997889.3.894_56.peg.
- H2O + Sulfathiazole Glucuronide -> D-glucuronate + Sulfathiazole in the periplasm. Sulfathiazole Glucuronide beta-glucuronidase  extracellular, periplasmatic, no gene assigned.
- H2O + simvastatin-acyl-glucuronide -> D-glucuronate + H+ + simvastatin dihydroxy acid form in the cytosol. simvastatin-acyl-glucuronide beta-glucuronidase, encoded by 997889.3.894_56.peg.
- H2O + simvastatin-acyl-glucuronide -> D-glucuronate + H+ + simvastatin dihydroxy acid form in the periplasm. simvastatin-acyl-glucuronide beta-glucuronidase  extracellular, periplasmatic, no gene assigned.
- H2O + 2-Sulfamoylacetylphenol Glucuronide -> D-glucuronate + H+ + 2-Sulfamoylacetylphenol in the cytosol. 2-Sulfamoylacetylphenol Glucuronide beta-glucuronidase, encoded by 997889.3.894_56.peg.
- H2O + 2-Sulfamoylacetylphenol Glucuronide -> D-glucuronate + H+ + 2-Sulfamoylacetylphenol in the periplasm. 2-Sulfamoylacetylphenol Glucuronide beta-glucuronidase  extracellular, periplasmatic, no gene assigned.
- H2O + SN38 glucuronide -> D-glucuronate + H+ + SN-38 in the cytosol. SN38 glucuronide beta-glucuronidase, encoded by 997889.3.894_56.peg.
- H2O + SN38 glucuronide -> D-glucuronate + H+ + SN-38 in the periplasm. SN38 glucuronide beta-glucuronidase  extracellular, periplasmatic, no gene assigned.
- H2O + Sulfinpyrazone Glucuronide -> D-glucuronate + Sulfinpyrazone in the cytosol. Sulfinpyrazone Glucuronide beta-glucuronidase, encoded by 997889.3.894_56.peg.
- H2O + Sulfinpyrazone Glucuronide -> D-glucuronate + Sulfinpyrazone in the periplasm. Sulfinpyrazone Glucuronide beta-glucuronidase  extracellular, periplasmatic, no gene assigned.
- H2O + Sulfinpyrazone Sulfone Glucuronide -> D-glucuronate + Sulfinpyrazone Sulfone in the cytosol. Sulfinpyrazone Sulfone Glucuronide beta-glucuronidase, encoded by 997889.3.894_56.peg.
- H2O + Sulfinpyrazone Sulfone Glucuronide -> D-glucuronate + Sulfinpyrazone Sulfone in the periplasm. Sulfinpyrazone Sulfone Glucuronide beta-glucuronidase  extracellular, periplasmatic, no gene assigned.
- H2O + Sitagliptin M3 (Ether Glucuronide Conjugate Of A Hydroxylated Derivative) -> D-glucuronate + Sitagliptin in the cytosol. Sitagliptin M3 (Ether Glucuronide Conjugate Of A Hydroxylated Derivative) beta-glucuronidase, encoded by 997889.3.894_56.peg.
- H2O + Sitagliptin M3 (Ether Glucuronide Conjugate Of A Hydroxylated Derivative) -> D-glucuronate + Sitagliptin in the periplasm. Sitagliptin M3 (Ether Glucuronide Conjugate Of A Hydroxylated Derivative) beta-glucuronidase  extracellular, periplasmatic, no gene assigned.
- H2O + H+ + Sitagliptin M4 (N-Carbomyl Glucuronide Conjugate) -> CO2 + D-glucuronate + Sitagliptin in the cytosol. Sitagliptin M4 (N-Carbomyl Glucuronide Conjugate) beta-glucuronidase, encoded by 997889.3.894_56.peg.
- H2O + H+ + Sitagliptin M4 (N-Carbomyl Glucuronide Conjugate) -> CO2 + D-glucuronate + Sitagliptin in the periplasm. Sitagliptin M4 (N-Carbomyl Glucuronide Conjugate) beta-glucuronidase  extracellular, periplasmatic, no gene assigned.
- S-4-Hydroxywarfarin Glucuronate + H2O -> S-4-Hydroxywarfarin + D-glucuronate + 2 H+ in the cytosol. S-4-Hydroxywarfarin Glucuronate beta-glucuronidase, encoded by 997889.3.894_56.peg.
- S-4-Hydroxywarfarin Glucuronate + H2O -> S-4-Hydroxywarfarin + D-glucuronate + 2 H+ in the periplasm. S-4-Hydroxywarfarin Glucuronate beta-glucuronidase  extracellular, periplasmatic, no gene assigned.
- S-6-Hydroxywarfarin Glucuronate + H2O -> S-6-Hydroxywarfarin + D-glucuronate + 2 H+ in the cytosol. S-6-Hydroxywarfarin Glucuronate beta-glucuronidase, encoded by 997889.3.894_56.peg.
- S-6-Hydroxywarfarin Glucuronate + H2O -> S-6-Hydroxywarfarin + D-glucuronate + 2 H+ in the periplasm. S-6-Hydroxywarfarin Glucuronate beta-glucuronidase  extracellular, periplasmatic, no gene assigned.
- H2O + N-(2-Methyl-3-Chlorophenyl)-Anthranilic Acid -> D-glucuronate + H+ + Tolfenamic Acid in the cytosol. N-(2-Methyl-3-Chlorophenyl)-Anthranilic Acid beta-glucuronidase, encoded by 997889.3.894_56.peg.
- H2O + N-(2-Methyl-3-Chlorophenyl)-Anthranilic Acid -> D-glucuronate + H+ + Tolfenamic Acid in the periplasm. N-(2-Methyl-3-Chlorophenyl)-Anthranilic Acid beta-glucuronidase  extracellular, periplasmatic, no gene assigned.
- H2O + Troglitazone Glucuronide -> D-glucuronate + Troglitazone in the cytosol. Troglitazone Glucuronide beta-glucuronidase, encoded by 997889.3.894_56.peg.
- H2O + Troglitazone Glucuronide -> D-glucuronate + Troglitazone in the periplasm. Troglitazone Glucuronide beta-glucuronidase  extracellular, periplasmatic, no gene assigned.
- H2O + N-(2-Hydroxymethyl-3-Chlorophenyl)-Anthranilic Acid -> D-glucuronate + H+ + Tolfenamic Acid 2 in the cytosol. N-(2-Hydroxymethyl-3-Chlorophenyl)-Anthranilic Acid beta-glucuronidase, encoded by 997889.3.894_56.peg.
- H2O + N-(2-Hydroxymethyl-3-Chlorophenyl)-Anthranilic Acid -> D-glucuronate + H+ + Tolfenamic Acid 2 in the periplasm. N-(2-Hydroxymethyl-3-Chlorophenyl)-Anthranilic Acid beta-glucuronidase  extracellular, periplasmatic, no gene assigned.
- H2O + N-(2-Hydroxymethyl-3-Chloro-4-Hydroxyphenyl)-Anthranilic Acid -> D-glucuronate + H+ + Tolfenamic Acid 2A in the cytosol. N-(2-Hydroxymethyl-3-Chloro-4-Hydroxyphenyl)-Anthranilic Acid beta-glucuronidase, encoded by 997889.3.894_56.peg.
- H2O + N-(2-Hydroxymethyl-3-Chloro-4-Hydroxyphenyl)-Anthranilic Acid -> D-glucuronate + H+ + Tolfenamic Acid 2A in the periplasm. N-(2-Hydroxymethyl-3-Chloro-4-Hydroxyphenyl)-Anthranilic Acid beta-glucuronidase  extracellular, periplasmatic, no gene assigned.
- H2O + N-(2-Formyl-3-Chlorophenyl) Anthranilic Acid -> D-glucuronate + H+ + Tolfenamic Acid 3 in the cytosol. N-(2-Formyl-3-Chlorophenyl) Anthranilic Acid beta-glucuronidase, encoded by 997889.3.894_56.peg.
- H2O + N-(2-Formyl-3-Chlorophenyl) Anthranilic Acid -> D-glucuronate + H+ + Tolfenamic Acid 3 in the periplasm. N-(2-Formyl-3-Chlorophenyl) Anthranilic Acid beta-glucuronidase  extracellular, periplasmatic, no gene assigned.
- H2O + Tolfenamic Acid M4A -> D-glucuronate + H+ + Tolfenamic Acid 1A in the cytosol. Tolfenamic Acid M4A beta-glucuronidase, encoded by 997889.3.894_56.peg.
- H2O + Tolfenamic Acid M4A -> D-glucuronate + H+ + Tolfenamic Acid 1A in the periplasm. Tolfenamic Acid M4A beta-glucuronidase  extracellular, periplasmatic, no gene assigned.
- H2O + N-(2-Methyl-3- Chloro-4-Hydroxyphenyl)-Anthranilic Acid -> D-glucuronate + H+ + Tolfenamic Acid 1A in the cytosol. N-(2-Methyl-3- Chloro-4-Hydroxyphenyl)-Anthranilic Acid beta-glucuronidase, encoded by 997889.3.894_56.peg.
- H2O + N-(2-Methyl-3- Chloro-4-Hydroxyphenyl)-Anthranilic Acid -> D-glucuronate + H+ + Tolfenamic Acid 1A in the periplasm. N-(2-Methyl-3- Chloro-4-Hydroxyphenyl)-Anthranilic Acid beta-glucuronidase  extracellular, periplasmatic, no gene assigned.
- H2O + Tolfenamic Acid M5A -> D-glucuronate + Tolfenamic Acid 1B in the cytosol. Tolfenamic Acid M5A beta-glucuronidase, encoded by 997889.3.894_56.peg.
- H2O + Tolfenamic Acid M5A -> D-glucuronate + Tolfenamic Acid 1B in the periplasm. Tolfenamic Acid M5A beta-glucuronidase  extracellular, periplasmatic, no gene assigned.
- H2O + Tolfenamic Acid M5B -> D-glucuronate + N-(2-Methyl-3-Chloro-5-Hydroxyphenyl)-Anthranilic Acid in the cytosol. Tolfenamic Acid M5B beta-glucuronidase, encoded by 997889.3.894_56.peg.
- H2O + N-(2-Methyl-3-Chloro-5-Hydroxyphenyl)-Anthranilic Acid -> D-glucuronate + H+ + Tolfenamic Acid 1B in the cytosol. N-(2-Methyl-3-Chloro-5-Hydroxyphenyl)-Anthranilic Acid beta-glucuronidase, encoded by 997889.3.894_56.peg.
- H2O + Tolfenamic Acid M5B -> D-glucuronate + N-(2-Methyl-3-Chloro-5-Hydroxyphenyl)-Anthranilic Acid in the periplasm. Tolfenamic Acid M5B beta-glucuronidase  extracellular, periplasmatic, no gene assigned.
- H2O + N-(2-Methyl-3-Chloro-5-Hydroxyphenyl)-Anthranilic Acid -> D-glucuronate + H+ + Tolfenamic Acid 1B in the periplasm. N-(2-Methyl-3-Chloro-5-Hydroxyphenyl)-Anthranilic Acid beta-glucuronidase  extracellular, periplasmatic, no gene assigned.
- H2O + N-(2-Carboxy-3-Chlorophenyl)-Anthranilic Acid -> D-glucuronate + H+ + Tolfenamic Acid 4 in the cytosol. N-(2-Carboxy-3-Chlorophenyl)-Anthranilic Acid beta-glucuronidase, encoded by 997889.3.894_56.peg.
- H2O + N-(2-Carboxy-3-Chlorophenyl)-Anthranilic Acid -> D-glucuronate + H+ + Tolfenamic Acid 4 in the periplasm. N-(2-Carboxy-3-Chlorophenyl)-Anthranilic Acid beta-glucuronidase  extracellular, periplasmatic, no gene assigned.
- H2O + N-(2-Methyl-3-Chloro-4-Metoxyphenyl)-Anthranilic Acid -> D-glucuronate + H+ + Tolfenamic Acid 1X in the cytosol. N-(2-Methyl-3-Chloro-4-Metoxyphenyl)-Anthranilic Acid beta-glucuronidase, encoded by 997889.3.894_56.peg.
- H2O + N-(2-Methyl-3-Chloro-4-Metoxyphenyl)-Anthranilic Acid -> D-glucuronate + H+ + Tolfenamic Acid 1X in the periplasm. N-(2-Methyl-3-Chloro-4-Metoxyphenyl)-Anthranilic Acid beta-glucuronidase  extracellular, periplasmatic, no gene assigned.
- H2O + Telmisartan Glucuronide -> D-glucuronate + H+ + Telmisartan in the cytosol. Telmisartan Glucuronide beta-glucuronidase, encoded by 997889.3.894_56.peg.
- H2O + Telmisartan Glucuronide -> D-glucuronate + H+ + Telmisartan in the periplasm. Telmisartan Glucuronide beta-glucuronidase  extracellular, periplasmatic, no gene assigned.
- H2O + Tolcapone N-Acetyl Amino Glucuronide -> D-glucuronate + Tolcapone N-Acetyl Amino Metabolite in the cytosol. Tolcapone N-Acetyl Amino Glucuronide beta-glucuronidase, encoded by 997889.3.894_56.peg.
- H2O + Tolcapone N-Acetyl Amino Glucuronide -> D-glucuronate + Tolcapone N-Acetyl Amino Metabolite in the periplasm. Tolcapone N-Acetyl Amino Glucuronide beta-glucuronidase  extracellular, periplasmatic, no gene assigned.
- H2O + Tolcapone Amine Glucuronide -> D-glucuronate + Tolcapone Amine Derivative in the cytosol. Tolcapone Amine Glucuronide beta-glucuronidase, encoded by 997889.3.894_56.peg.
- H2O + Tolcapone Amine Glucuronide -> D-glucuronate + Tolcapone Amine Derivative in the periplasm. Tolcapone Amine Glucuronide beta-glucuronidase  extracellular, periplasmatic, no gene assigned.
- H2O + Tolcapone 3-Beta-D-Glucuronide -> D-glucuronate + Tolcapone in the cytosol. Tolcapone 3-Beta-D-Glucuronide beta-glucuronidase, encoded by 997889.3.894_56.peg.
- H2O + Tolcapone 3-Beta-D-Glucuronide -> D-glucuronate + Tolcapone in the periplasm. Tolcapone 3-Beta-D-Glucuronide beta-glucuronidase  extracellular, periplasmatic, no gene assigned.
- H2O + Tempol 1-O-Glucuronide And 4-O-Glucoside -> D-glucuronate + H+ + Tempol 4-O-Glucoside in the cytosol. Tempol 1-O-Glucuronide And 4-O-Glucoside beta-glucuronidase, encoded by 997889.3.894_56.peg.
- H2O + Tempol 1-O-Glucuronide And 4-O-Glucoside -> D-glucuronate + H+ + Tempol 4-O-Glucoside in the periplasm. Tempol 1-O-Glucuronide And 4-O-Glucoside beta-glucuronidase  extracellular, periplasmatic, no gene assigned.
- H2O + Tempol 4-O-Glucuronide -> D-glucuronate + H+ + Tempol Hydroxylamine in the cytosol. Tempol 4-O-Glucuronide beta-glucuronidase, encoded by 997889.3.894_56.peg.
- H2O + Tempol 4-O-Glucuronide -> D-glucuronate + H+ + Tempol Hydroxylamine in the periplasm. Tempol 4-O-Glucuronide beta-glucuronidase  extracellular, periplasmatic, no gene assigned.
- H2O + thiomethyl-sulphoxide-acetaminophen-glucuronide -> D-glucuronate + thiomethyl-sulphoxide-conjugate-acetaminophen in the cytosol. thiomethyl-sulphoxide-acetaminophen-glucuronide beta-glucuronidase, encoded by 997889.3.894_56.peg.
- H2O + thiomethyl-sulphoxide-acetaminophen-glucuronide -> D-glucuronate + thiomethyl-sulphoxide-conjugate-acetaminophen in the periplasm. thiomethyl-sulphoxide-acetaminophen-glucuronide beta-glucuronidase  extracellular, periplasmatic, no gene assigned.
- 527 H2O + Oat spelt xylan -> 528 aldehydo-D-xylose in the periplasm. Xylan degradation, assumed extracellular, periplasmatic, no gene assigned.
- 1133 H2O + Xyloglucan -> 6 L-arabinose + 60 L-fucose + 108 D-Galactose + 600 D-glucose + 360 aldehydo-D-xylose in the periplasm. Xyluglucan degradation, gut microbiota specific, periplasmatic, no gene assigned.
- 2 S-Adenosyl-L-homocysteine + Eltrombopag M3 (Glucuronide Conjugate) + 4 H+ + 2 NADH -> 2 S-Adenosyl-L-methionine + D-glucuronate + 2 NAD+ + Sb-611855 (Intermediate Of M3) in the cytosol. Eltrombopag M3 (Glucuronide Conjugate) beta-glucuronidase, encoded by 997889.3.894_56.peg.
- S-Adenosyl-L-methionine + glucuronide-conjugate of 3-methoxy-acetaminophen + H2O -> 3-methoxy-acetaminophen + S-Adenosyl-L-homocysteine + D-glucuronate + H+ in the cytosol. glucuronide-conjugate of 3-methoxy-acetaminophen beta-glucuronidase, encoded by 997889.3.894_56.peg.
- 2 S-Adenosyl-L-homocysteine [cytosol] + Eltrombopag M3 (Glucuronide Conjugate) [periplasm] + 4 H+ [cytosol] + 2 NADH [cytosol] -> 2 S-Adenosyl-L-methionine [cytosol] + D-glucuronate [periplasm] + 2 NAD+ [cytosol] + Sb-611855 (Intermediate Of M3) [periplasm]. Eltrombopag M3 (Glucuronide Conjugate) beta-glucuronidase  extracellular, periplasmatic, no gene assigned.
- S-Adenosyl-L-methionine [cytosol] + glucuronide-conjugate of 3-methoxy-acetaminophen [periplasm] + H2O [periplasm] -> 3-methoxy-acetaminophen [periplasm] + S-Adenosyl-L-homocysteine [cytosol] + D-glucuronate [periplasm] + H+ [periplasm]. glucuronide-conjugate of 3-methoxy-acetaminophen beta-glucuronidase  extracellular, periplasmatic, no gene assigned.